Tyrosine metabolism in Mycobacterium sp. (strain KMS)
Subsystem of Path2Models BMID000000141926, a genome-scale metabolic model of Mycobacterium sp. (strain KMS). It holds 25 reactions and 68 genes.
The model assigns no subsystems; reactions are grouped by the KEGG pathway of their KEGG reaction, so a group may be only a fragment of its pathway. Arrows are two-way because the pipeline did not curate directions.

1. Succinate-semialdehyde:NADP+ oxidoreductase, EC 1.2.1.16, 1.2.1.79
   2 H(+) + succinate(2-) + NADPH ⇌ 4-oxobutanoate + H2O + NADP(+)  (intracellular)
   Genes: Mkms_4419 or MetaCyc_GH4X_4461_MONOMER or MetaCyc_GH4X_2337_MONOMER

2. 5-carboxymethyl-2-hydroxymuconic-semialdehyde:NADP+ oxidoreductase, EC 1.1.1.312, 1.2.1.45
   H(+) + H(+) + (3E)-5-oxopent-3-ene-1,2,5-tricarboxylate + NADPH ⇌ 5-Carboxymethyl-2-hydroxymuconic semialdehyde + H2O + NADP(+)  (intracellular)
   Genes: Mkms_2657

3. 5-carboxymethyl-2-hydroxymuconic-semialdehyde:NAD+ oxidoreductase, EC 1.1.1.312, 1.2.1.45, 1.2.1.60
   2 H(+) + NADH(2-) + (3E)-5-oxopent-3-ene-1,2,5-tricarboxylate ⇌ 5-Carboxymethyl-2-hydroxymuconic semialdehyde + H2O + NAD(+)  (intracellular)
   Genes: Mkms_2657

4. 3,4-Dihydroxyphenylacetate:oxygen 2,3-oxidoreductase (decyclizing), EC 1.13.11.15
   H(+) + 5-Carboxymethyl-2-hydroxymuconic semialdehyde ⇌ dioxygen + (3,4-dihydroxyphenyl)acetate  (intracellular)
   Genes: MetaCyc_GH4X_2672_MONOMER or MetaCyc_GH4X_2673_MONOMER

5. 4-hydroxyphenylacetate,NADH:oxygen oxidoreductase (3-hydroxylating), EC 1.14.14.9
   H2O + (3,4-dihydroxyphenyl)acetate + NAD(+) ⇌ H(+) + NADH(2-) + dioxygen + 4-hydroxyphenylacetate  (intracellular)
   Genes: Mkms_2661

6. Succinate-semialdehyde:NAD+ oxidoreductase, EC 1.2.1.16, 1.2.1.24
   2 H(+) + NADH(2-) + succinate(2-) ⇌ 4-oxobutanoate + H2O + NAD(+)  (intracellular)
   Genes: Mkms_4419 or MetaCyc_GH4X_2337_MONOMER

7. 3,4-dihydroxyphenylethyleneglycol:NAD+ oxidoreductase, EC 1.1.1.1
   3,4-dihydroxyphenylethyleneglycol + NAD(+) ⇌ H(+) + NADH(2-) + 3,4-dihydroxymandelaldehyde  (intracellular)
   Genes: Mkms_0120 or Mkms_0513 or Mkms_1113 or Mkms_1759 or Mkms_3287 or Mkms_3468 or Mkms_4673 or Mkms_4739 or MetaCyc_GH4X_5910_MONOMER or MetaCyc_GH4X_104_MONOMER or MetaCyc_GH4X_123_MONOMER or MetaCyc_GH4X_149_MONOMER or MetaCyc_GH4X_321_MONOMER or MetaCyc_GH4X_517_MONOMER or MetaCyc_GH4X_772_MONOMER or MetaCyc_GH4X_1097_MONOMER or MetaCyc_GH4X_1121_MONOMER or MetaCyc_GH4X_1417_MONOMER or MetaCyc_GH4X_1513_MONOMER or MetaCyc_GH4X_1586_MONOMER or MetaCyc_GH4X_1630_MONOMER or MetaCyc_GH4X_1680_MONOMER or MetaCyc_GH4X_1702_MONOMER or MetaCyc_GH4X_1769_MONOMER or MetaCyc_GH4X_1894_MONOMER or MetaCyc_GH4X_2080_MONOMER or MetaCyc_GH4X_2350_MONOMER or MetaCyc_GH4X_2415_MONOMER or MetaCyc_GH4X_2489_MONOMER or MetaCyc_GH4X_2616_MONOMER or MetaCyc_GH4X_2735_MONOMER or MetaCyc_GH4X_2845_MONOMER or MetaCyc_GH4X_2847_MONOMER or MetaCyc_GH4X_3269_MONOMER or MetaCyc_GH4X_3312_MONOMER or MetaCyc_GH4X_3469_MONOMER or MetaCyc_GH4X_3495_MONOMER or MetaCyc_GH4X_3844_MONOMER or MetaCyc_GH4X_4016_MONOMER or MetaCyc_GH4X_4720_MONOMER or MetaCyc_GH4X_4787_MONOMER or MetaCyc_GH4X_4823_MONOMER or MetaCyc_GH4X_4907_MONOMER or MetaCyc_GH4X_5132_MONOMER or MetaCyc_GH4X_5253_MONOMER or MetaCyc_GH4X_5477_MONOMER

8. 4-[(1R)-2-Amino-1-hydroxyethyl]-1,2-benzenediol:oxygen oxidoreductase(deaminating)(flavin-containing), EC 1.4.3.4
   H(+) + H2O + dioxygen + noradrenaline ⇌ H(+) + NH4(+) + 3,4-dihydroxymandelaldehyde + hydrogen peroxide  (intracellular)
   Genes: Mkms_1580 or MetaCyc_GH4X_2059_MONOMER or MetaCyc_GH4X_1589_MONOMER

9. 4-[(1R)-1-Hydroxy-2-(methylamino)ethyl]-1,2-benzenediol:oxygen oxidoreductase(deaminating)(flavin-containing), EC 1.4.3.4
   H2O + R-adrenaline + dioxygen ⇌ 3,4-dihydroxymandelaldehyde + hydrogen peroxide + methylammonium  (intracellular)
   Genes: Mkms_1580 or MetaCyc_GH4X_2059_MONOMER or MetaCyc_GH4X_1589_MONOMER

10. 3,4-Dihydroxymandelaldehyde:NAD+ oxidoreductase, EC 1.2.1.3, 1.2.1.5
   H(+) + H(+) + NADH(2-) + 3,4-dihydroxymandelate ⇌ 3,4-dihydroxymandelaldehyde + H2O + NAD(+)  (intracellular)
   Genes: MetaCyc_GH4X_644_MONOMER or MetaCyc_GH4X_1673_MONOMER or MetaCyc_GH4X_5681_MONOMER

11. 3-Hydroxyphenylacetate,NADH:oxygen oxidoreductase (3-hydroxylating), EC 1.14.14.9
   H2O + (3,4-dihydroxyphenyl)acetate + NAD(+) ⇌ H(+) + NADH(2-) + 3-hydroxyphenylacetate + dioxygen  (intracellular)
   Genes: Mkms_2661

12. 4-Hydroxyphenylethanol:NAD+ oxidoreductase, EC 1.1.1.1, 1.1.1.90
   H(+) + NADH(2-) + (4-hydroxyphenyl)acetaldehyde ⇌ 2-(4-hydroxyphenyl)ethanol + NAD(+)  (intracellular)
   Genes: MetaCyc_GH4X_5910_MONOMER or MetaCyc_GH4X_104_MONOMER or MetaCyc_GH4X_123_MONOMER or MetaCyc_GH4X_149_MONOMER or MetaCyc_GH4X_321_MONOMER or MetaCyc_GH4X_517_MONOMER or MetaCyc_GH4X_772_MONOMER or MetaCyc_GH4X_1097_MONOMER or MetaCyc_GH4X_1121_MONOMER or MetaCyc_GH4X_1417_MONOMER or MetaCyc_GH4X_1513_MONOMER or MetaCyc_GH4X_1586_MONOMER or MetaCyc_GH4X_1630_MONOMER or MetaCyc_GH4X_1680_MONOMER or MetaCyc_GH4X_1702_MONOMER or MetaCyc_GH4X_1769_MONOMER or MetaCyc_GH4X_1894_MONOMER or MetaCyc_GH4X_2080_MONOMER or MetaCyc_GH4X_2350_MONOMER or MetaCyc_GH4X_2415_MONOMER or MetaCyc_GH4X_2489_MONOMER or MetaCyc_GH4X_2616_MONOMER or MetaCyc_GH4X_2735_MONOMER or MetaCyc_GH4X_2845_MONOMER or MetaCyc_GH4X_2847_MONOMER or MetaCyc_GH4X_3269_MONOMER or MetaCyc_GH4X_3312_MONOMER or MetaCyc_GH4X_3469_MONOMER or MetaCyc_GH4X_3495_MONOMER or MetaCyc_GH4X_3844_MONOMER or MetaCyc_GH4X_4016_MONOMER or MetaCyc_GH4X_4720_MONOMER or MetaCyc_GH4X_4787_MONOMER or MetaCyc_GH4X_4823_MONOMER or MetaCyc_GH4X_4907_MONOMER or MetaCyc_GH4X_5132_MONOMER or MetaCyc_GH4X_5253_MONOMER or MetaCyc_GH4X_5477_MONOMER

13. 3-Methoxy-4-hydroxyphenylglycolaldehyde:NAD+ oxidoreductase, EC 1.2.1.3, 1.2.1.5
   2 H(+) + NADH(2-) + vanillylmandelate ⇌ 3-methoxy-4-hydroxyphenylglycolaldehyde + H2O + NAD(+)  (intracellular)
   Genes: MetaCyc_GH4X_644_MONOMER or MetaCyc_GH4X_1673_MONOMER or MetaCyc_GH4X_5681_MONOMER

14. L-Normetanephrine:oxygen oxidoreductase (deaminating) (copper-containing), EC 1.4.3.4
   H2O + dioxygen + L-Normetanephrine ⇌ NH4(+) + 3-methoxy-4-hydroxyphenylglycolaldehyde + hydrogen peroxide  (intracellular)
   Genes: Mkms_1580 or MetaCyc_GH4X_2059_MONOMER or MetaCyc_GH4X_1589_MONOMER

15. L-Metanephrine:oxygen oxidoreductase (deaminating) (flavin-containing), EC 1.4.3.4
   H(+) + H2O + dioxygen + Metanephrine ⇌ H(+) + 3-methoxy-4-hydroxyphenylglycolaldehyde + hydrogen peroxide + methylammonium  (intracellular)
   Genes: Mkms_1580 or MetaCyc_GH4X_2059_MONOMER or MetaCyc_GH4X_1589_MONOMER

16. 4-(2-Aminoethyl)-1,2-benzenediol:oxygen oxidoreductase(deaminating)(flavin-containing), EC 1.4.3.21, 1.4.3.4, 1.4.3.6, 1.4.9.2
   H2O + dopamine + dioxygen ⇌ 3,4-dihydroxyphenylacetaldehyde + NH4(+) + hydrogen peroxide  (intracellular)
   Genes: Mkms_1580 or Mkms_2046 or MetaCyc_GH4X_2059_MONOMER or MetaCyc_GH4X_1589_MONOMER

17. 3,4-Dihydroxyphenylacetaldehyde:NAD+ oxidoreductase, EC 1.2.1.29, 1.2.1.3, 1.2.1.5
   2 H(+) + NADH(2-) + (3,4-dihydroxyphenyl)acetate ⇌ 3,4-dihydroxyphenylacetaldehyde + H2O + NAD(+)  (intracellular)
   Genes: MetaCyc_GH4X_644_MONOMER or MetaCyc_GH4X_1673_MONOMER or MetaCyc_GH4X_5681_MONOMER

18. 3-Methoxytyramine:oxygen oxidoreductase (deaminating) (copper-containing), EC 1.4.3.4
   H2O + 3-methoxytyramine + dioxygen ⇌ NH4(+) + hydrogen peroxide + (4-hydroxy-3-methoxyphenyl)acetaldehyde  (intracellular)
   Genes: Mkms_1580

19. Tyramine:oxygen oxidoreductase(deaminating)(flavin-containing), EC 1.4.3.21, 1.4.3.22, 1.4.3.4, 1.4.3.6, 1.4.9.2
   H2O + dioxygen + tyramine ⇌ NH4(+) + hydrogen peroxide + (4-hydroxyphenyl)acetaldehyde  (intracellular)
   Genes: Mkms_1580 or Mkms_2046

20. L-Tyrosine:oxygen oxidoreductase (deaminating), EC 1.4.3.2
   H(+) + H2O + dioxygen + L-tyrosine zwitterion ⇌ H(+) + NH4(+) + 3-(4-hydroxyphenyl)pyruvate + hydrogen peroxide  (intracellular)
   Genes: Mkms_2979 or Mkms_3121 or Mkms_5070

21. L-tyrosine:2-oxoglutarate aminotransferase, EC 2.6.1.1, 2.6.1.5, 2.6.1.57, 2.6.1.9
   2-oxoglutarate + L-tyrosine zwitterion ⇌ 3-(4-hydroxyphenyl)pyruvate + L-glutamate  (intracellular)
   Genes: Mkms_2979 or Mkms_3121 or Mkms_5070

22. L-tyrosine:pyruvate aminotransferase, EC 2.6.1.58
   pyruvate + L-tyrosine zwitterion ⇌ 3-(4-hydroxyphenyl)pyruvate + L-alanine zwitterion  (intracellular)
   Genes: Mkms_2979 or Mkms_3121 or Mkms_5070

23. Homogentisate:oxygen 1,2-oxidoreductase (decyclizing), EC 1.13.11.5
   H(+) + 4-maleylacetoacetate ⇌ homogentisate + dioxygen  (intracellular)
   Genes: Mkms_1615 or MetaCyc_GH4X_1624_MONOMER

24. R03943, EC 2.1.1.-
   H(+) + S-adenosyl-L-homocysteine + Hordenine ⇌ S-adenosyl-L-methionine + N-methyltyraminium  (intracellular)
   Genes: Mkms_2245 or Mkms_4554

25. 4-fumarylacetoacetate fumarylhydrolase, EC 3.7.1.2
   H2O + 4-fumarylacetoacetate(2-) ⇌ H(+) + acetoacetate + fumarate(2-)  (intracellular)
   Genes: MetaCyc_GH4X_2667_MONOMER

Genes: Mkms_4419, MetaCyc_GH4X_2337_MONOMER, MetaCyc_GH4X_4461_MONOMER, Mkms_1580, MetaCyc_GH4X_2059_MONOMER, MetaCyc_GH4X_1589_MONOMER, Mkms_0120, Mkms_0513, Mkms_1113, Mkms_1759, Mkms_3287, Mkms_3468, Mkms_4673, Mkms_4739, MetaCyc_GH4X_5910_MONOMER, MetaCyc_GH4X_104_MONOMER, MetaCyc_GH4X_123_MONOMER, MetaCyc_GH4X_149_MONOMER, MetaCyc_GH4X_321_MONOMER, MetaCyc_GH4X_517_MONOMER, MetaCyc_GH4X_772_MONOMER, MetaCyc_GH4X_1097_MONOMER, MetaCyc_GH4X_1121_MONOMER, MetaCyc_GH4X_1417_MONOMER, MetaCyc_GH4X_1513_MONOMER, MetaCyc_GH4X_1586_MONOMER, MetaCyc_GH4X_1630_MONOMER, MetaCyc_GH4X_1680_MONOMER, MetaCyc_GH4X_1702_MONOMER, MetaCyc_GH4X_1769_MONOMER, MetaCyc_GH4X_1894_MONOMER, MetaCyc_GH4X_2080_MONOMER, MetaCyc_GH4X_2350_MONOMER, MetaCyc_GH4X_2415_MONOMER, MetaCyc_GH4X_2489_MONOMER, MetaCyc_GH4X_2616_MONOMER, MetaCyc_GH4X_2735_MONOMER, MetaCyc_GH4X_2845_MONOMER, MetaCyc_GH4X_2847_MONOMER, MetaCyc_GH4X_3269_MONOMER, MetaCyc_GH4X_3312_MONOMER, MetaCyc_GH4X_3469_MONOMER, MetaCyc_GH4X_3495_MONOMER, MetaCyc_GH4X_3844_MONOMER, MetaCyc_GH4X_4016_MONOMER, MetaCyc_GH4X_4720_MONOMER, MetaCyc_GH4X_4787_MONOMER, MetaCyc_GH4X_4823_MONOMER, MetaCyc_GH4X_4907_MONOMER, MetaCyc_GH4X_5132_MONOMER, MetaCyc_GH4X_5253_MONOMER, MetaCyc_GH4X_5477_MONOMER, Mkms_2046, Mkms_1615, MetaCyc_GH4X_1624_MONOMER, Mkms_2661, Mkms_2657, Mkms_2979, Mkms_3121, Mkms_5070, Mkms_2245, Mkms_4554, MetaCyc_GH4X_2672_MONOMER, MetaCyc_GH4X_2673_MONOMER, MetaCyc_GH4X_2667_MONOMER, MetaCyc_GH4X_644_MONOMER, MetaCyc_GH4X_1673_MONOMER, MetaCyc_GH4X_5681_MONOMER